AGORA2 Escherichia coli 042: Xenobiotics metabolism
Organism: Escherichia coli 042
35 reactions and 42 genes.

reaction | equation | compartment | EC | gene rule | PMID
alcophosphamide:NAD+ oxidoreductase | Aldophosphamide + H+ + NADH <-> Alcophosphamide + NAD+ | cytosol | - | EC042_RS25280 or WP_000645204.1 or EC042_RS06810 or EC042_RS01920 or EC042_RS20745 or EC042_RS08510 or WP_014639402.1 or EC042_RS28970 or WP_001058802.1 or WP_001362455.1 | -
2-carboxybenzaldehyde dehydrogenase | H2O + NAD+ + o-Formylbenzoic acid <-> 2 H+ + NADH + Phthalate | cytosol | - | WP_000799946.1 or EC042_RS19695 or WP_001289165.1 | -
Cyclohexylamine:oxygen oxidoreductase (deaminating) | Cyclohexylamine + H2O + O2 -> Cyclohexanone + Hydrogen peroxide + Ammonium | cytosol | - | EC042_RS14855 or WP_001094404.1 | -
(1-Hydroxycyclohexan-1-yl)acetyl-CoA cyclohexanone-lyase | (1-Hydroxycyclohexan-1-yl)acetyl-CoA <-> Acetyl-CoA + Cyclohexanone + H+ | cytosol | - | WP_001013507.1 or EC042_RS02050 | -
cyclic-imide amidohydrolase (decyclicizing) | H2O + 2,5-Pyrroledione <-> H+ + Maleamate | cytosol | - | WP_001264459.1 | -
cis-3-Chloro-2-propene-1-ol:NAD+ oxidoreductase | cis-3-Chloro-2-propene-1-ol + NAD+ <-> cis-3-Chloroallyl aldehyde + H+ + NADH | cytosol | - | EC042_RS25280 or EC042_RS06810 or WP_000645204.1 or EC042_RS01920 or EC042_RS20745 or WP_014639402.1 or EC042_RS08510 or WP_001058802.1 or EC042_RS28970 or WP_001362455.1 | -
Cephalosporin-C acetylhdrolase | Cephalosporin C + H2O <-> Acetate + Deacetylcephalosporin C + H+ | cytosol | - | WP_014639362.1 | -
Malonyl-CoA:3,4-dichloroaniline N-malonyltransferase | 3,4-Dichloroaniline + Malonyl-CoA <-> N-(3,4-Dichlorophenyl)-malonamate + CoA | cytosol | - | WP_000187915.1 or EC042_RS08425 | -
Dichloromethane chloride-lyase (chloride-hydrolysing) | Dichloromethane + H2O <-> 2 Hydrochloric Acid + formaldehyde | cytosol | - | EC042_RS17845 or EC042_RS22270 or WP_000281696.1 | -
formaldehyde:NAD+ oxidoreductase (mycothiol-formylating) | formaldehyde + Mycothiol + NAD+ <-> H+ + NADH + S-Formylmycothiol | cytosol | - | EC042_RS19695 or WP_001289165.1 or WP_000799946.1 | -
5,6-dihydro-5-fluorouracil amidohydrolase | 5,6-Dihydro-5-fluorouracil + H2O <-> alpha-Fluoro-beta-ureidopropionic acid + H+ | cytosol | - | EC042_RS24705 | -
5-deoxy-5-fluorocytidine aminohydrolase | 5-Deoxy-5-fluorocytidine + H2O + H+ <-> 5-Deoxy-5-fluorouridine + Ammonium | cytosol | - | EC042_RS02965 | -
N-Formimino-L-aspartate iminohydrolase | H2O + N-Formimino-L-aspartate <-> N-Formyl-L-aspartate + Ammonium | cytosol | - | EC042_RS02900 | -
ATP:5-fluorodeoxyuridine 5-phosphotransferase | 5-Fluorodeoxyuridine + ATP <-> 5-Fluorodeoxyuridine monophosphate + ADP | cytosol | - | WP_001173673.1 | -
ATP:5-fluorouridine 5-phosphotransferase | 5-Fluorouridine + ATP <-> 5-Fluorouridine monophosphate + ADP | cytosol | - | EC042_RS16035 or WP_001587372.1 | -
5-fluorouridine monophosphate:diphosphate phospho-alpha-D-ribosyl-transferase | 5-Fluorouracil + H+ + 5-Phospho-alpha-D-ribose 1-diphosphate <-> 5-Fluorouridine monophosphate + Diphosphate | cytosol | - | EC042_RS13660 or WP_000334221.1 | -
ATP:guanidinoethyyl-methyl-phosphate phosphotransferase | ATP + Guanidinoethyl methyl phosphate <-> ADP + H+ + N-Phosphoguanidinoethyl methyl phosphate | cytosol | - | EC042_RS14455 or WP_001296288.1 | -
4-Hydroxybenzoylformate carboxy-lyase | 4-Hydroxybenzoylformate + H+ <-> 4-Hydroxybenzaldehyde (iJN746) + CO2 | cytosol | - | EC042_RS10435 | -
Trichloroethanol:NAD+ Oxidoreductase | Chloral Hydrate + H+ + NADH -> Trichloroethanol + H2O + NAD+ | cytosol | 1.1.1.1 | WP_001362455.1 or WP_001058802.1 or EC042_RS28970 or WP_014639402.1 or EC042_RS08510 or EC042_RS01920 or EC042_RS20745 or WP_000645204.1 or EC042_RS06810 or EC042_RS25280 | -
4-Hydroxymethylsalicylaldehyde: NAD+ Oxidoreductase | 2-Hydroxy-4-hydroxymethyl-benzaldehyde + H2O + NAD+ <-> 4-Hydroxymethylsalicylate + 2 H+ + NADH | cytosol | - | EC042_RS19695 or WP_001289165.1 or WP_000799946.1 | -
1-Hydroxy-2-naphthaldehyde: NAD+ Oxidoreductase | 1-Hydroxy-2-naphthaldehyde + H2O + NAD+ <-> 1-Hydroxy-2-naphthoate + 2 H+ + NADH | cytosol | - | EC042_RS19695 or WP_001289165.1 or WP_000799946.1 | -
2-hydroxy-6-oxocyclohexane-1-carbonyl-CoA hydrolase (decyclizing) | 6-Oxo-2-hydroxycyclohexane-1-carboxyl-CoA + H2O <-> 3-Hydroxypimelyl-CoA + H+ | cytosol | - | EC042_RS02065 or WP_000419036.1 or EC042_RS12785 | -
4-hydroxy-5-phenyltetrahydro-1,3-oxazin-2-one:NAD+ oxidoreductase | 4-Hydroxy-5-phenyltetrahydro-1,3-oxazin-2-one + NAD+ <-> 5-Phenyl-1,3-oxazinane-2,4-dione + H+ + NADH | cytosol | - | WP_000645204.1 or EC042_RS06810 or EC042_RS25280 or EC042_RS20745 or EC042_RS01920 or WP_001058802.1 or EC042_RS28970 or WP_014639402.1 or EC042_RS08510 or WP_001362455.1 | -
3-Isopropylbut-3-enoyl-CoA thioesterase | 3-Isopropylbut-3-enoyl-CoA + H2O <-> 3-Isopropylbut-3-enoic acid + CoA + 2 H+ | cytosol | - | EC042_RS12785 or WP_000419036.1 or EC042_RS02065 | -
2-Ketocyclohexane-1-carboxyl-CoA Hydrolase | 2-Oxocyclohexane-1-carbonyl-CoA + H2O <-> 2 H+ + Pimeloyl-CoA | cytosol | - | EC042_RS02065 or WP_000419036.1 or EC042_RS12785 | -
ATP:5-methyldeoxycytidine-5-phosphate phosphotransferase | ATP + Deoxy-5-methylcytidylate <-> 5-Methyldeoxycytidine diphosphate + ADP | cytosol | - | WP_000224573.1 | -
3-Methylsalicylaldehyde: NAD+ Oxidoreductase | H2O + 2-Hydroxy-3-methylbenzaldehyde + NAD+ <-> 3-Methylsalicylate + 2 H+ + NADH | cytosol | - | WP_000799946.1 or WP_001289165.1 or EC042_RS19695 | -
1-Naphthaldehyde: NAD+ Oxidoreductase | 1-Naphthaldehyde + H2O + NAD+ <-> alpha-Naphthoic acid + 2 H+ + NADH | cytosol | - | EC042_RS19695 or WP_001289165.1 or WP_000799946.1 | -
2-Naphthaldehyde: NAD+ Oxidoreductase | 2-Naphthaldehyde + H2O + NAD+ <-> beta-Naphthoic acid + 2 H+ + NADH | cytosol | - | WP_000799946.1 or EC042_RS19695 or WP_001289165.1 | -
Penicillin hydrolase | H2O + Penicillin <-> H+ + Penicilloic acid | cytosol | - | EC042_RS24705 | -
Penicillin G Hydrolase | H2O + Penicillin G -> Benzylpenicilloic acid + H+ | cytosol | - | EC042_RS24705 | -
2-phenyl-1,3-propanediol monocarbamate:NAD+ oxidoreductase | 2-Phenyl-1,3-propanediol monocarbamate + NAD+ <-> 3-Carbamoyl-2-phenylpropionaldehyde + H+ + NADH | cytosol | - | EC042_RS25280 or EC042_RS06810 or WP_000645204.1 or EC042_RS20745 or EC042_RS01920 or WP_014639402.1 or EC042_RS08510 or WP_001058802.1 or EC042_RS28970 or WP_001362455.1 | -
trans-3-Chloro-2-propene-1-ol:NAD+ oxidoreductase | NAD+ + trans-3-Chloro-2-propene-1-ol <-> H+ + NADH + trans-3-Chloroallyl aldehyde | cytosol | - | WP_001362455.1 or EC042_RS08510 or WP_014639402.1 or WP_001058802.1 or EC042_RS28970 or EC042_RS20745 or EC042_RS01920 or EC042_RS25280 or EC042_RS06810 or WP_000645204.1 | -
6-thioinosine 5-monophosphate:NAD+ oxidoreductase | 6-Thioinosine 5-monophosphate + H2O + NAD+ <-> 6-Thioxanthine 5-monophosphate + H+ + NADH | cytosol | - | WP_001296289.1 | -
ATP:viomycin O-phosphotransferase | ATP + Viomycin <-> ADP + H+ + O-Phosphoviomycin | cytosol | - | EC042_RS23580 or WP_000002907.1 | -

Genes: EC042_RS25280, WP_000645204.1, EC042_RS06810, EC042_RS01920, EC042_RS20745, EC042_RS08510, WP_014639402.1, EC042_RS28970, WP_001058802.1, WP_001362455.1, WP_000799946.1, EC042_RS19695, WP_001289165.1, EC042_RS14855, WP_001094404.1, WP_001264459.1, WP_014639362.1, WP_000187915.1, EC042_RS08425, EC042_RS17845, EC042_RS22270, WP_000281696.1, EC042_RS24705, EC042_RS02965, EC042_RS02900, WP_001173673.1, EC042_RS16035, WP_001587372.1, EC042_RS13660, WP_000334221.1, EC042_RS14455, WP_001296288.1, EC042_RS10435, WP_001013507.1, EC042_RS02050, EC042_RS02065, WP_000419036.1, EC042_RS12785, WP_000224573.1, WP_001296289.1, EC042_RS23580, WP_000002907.1